Alanine and aspartate metabolism in Staphylococcus aureus M0334
Subsystem of AGORA2 Staphylococcus aureus M0334, a genome-scale metabolic model of Staphylococcus aureus M0334, version 2.01. It holds 8 reactions and 8 genes.

1. L-alanine dehydrogenase, EC 1.4.1.1
   L-alanine + H2O + NAD+ -> H+ + NADH + Ammonium + Pyruvate  (cytosol)
   Genes: 1158522.3.2184.peg or 1158522.3.2509.peg

2. Alanine Racemase, EC 5.1.1.1
   L-alanine <-> D-alanine  (cytosol)
   Genes: 1158522.3.140.peg

3. D-alanine--D-alanine ligase (EC 6.3.2.4)
   2 D-alanine + ATP -> ADP + D-Alanyl-D-alanine + H+ + phosphate  (cytosol)

4. Argininosuccinate Lyase, EC 4.3.2.1
   N(omega)-(L-Arginino)succinate <-> L-arginine + Fumarate  (cytosol)
   Genes: 1158522.3.1703_26.peg or 1158522.3.2704_25.peg

5. Argininosuccinate Synthase, EC 6.3.4.5
   L-aspartate + ATP + L-citrulline -> AMP + N(omega)-(L-Arginino)succinate + H+ + Diphosphate  (cytosol)
   Genes: 1158522.3.1704_23.peg

6. Asparagine Synthase (Glutamine-Hydrolysing), EC 6.3.5.4
   L-aspartate + ATP + L-glutamine + H2O -> AMP + L-asparagine + L-glutamate + H+ + Diphosphate  (cytosol)

7. L-Asparagine Amidohydrolase / Cyanoamino Acid Metabolism / Nitrogen Metabolism Ec:3.5.1.1 Ec:3.5.1.38
   L-asparagine + H2O -> L-aspartate + Ammonium  (cytosol)
   Genes: 1158522.3.2223_15.peg

8. Aspartate Transaminase, EC 2.6.1.1
   2-Oxoglutarate + L-aspartate <-> L-glutamate + Oxaloacetate  (cytosol)
   Genes: 1158522.3.21.peg